One subsystem of B_fragilis_HM_20 (behzadk/ParaGEM), a genome-scale metabolic model of an organism or community that the file does not name: 13 reactions and 11 genes.
The model file names no subsystems; reactions are grouped by the subsystem or pathway that their identifiers have in BiGG, VMH, KEGG or MetaCyc, so a group may be only a fragment of its pathway.

1. Aspartate kinase, EC 2.7.2.4
   L-Aspartate + ATP ⇌ 4-Phospho-L-aspartate + ADP  (cytosol)
   Genes: EFR53663_1 or EFR54399_1

2. Aspartate-semialdehyde dehydrogenase, EC 1.2.1.11
   L-Aspartate 4-semialdehyde + NADP+ + Phosphate ⇌ 4-Phospho-L-aspartate + H+ + NADPH  (cytosol)
   Genes: EFR53895_1

3. L-allo-threonine dehydrogenase, EC 1.1.1.381
   L-Allo-threonine + NADP+ ⇌ L-2-Amino-3-oxobutanoate + H+ + NADPH  (cytosol)
   Genes: EFR52307_1

4. Homoserine dehydrogenase (NADPH), EC 1.1.1.3
   L-Homoserine + NADP+ ⇌ L-Aspartate 4-semialdehyde + H+ + NADPH  (cytosol)
   Genes: EFR53663_1

5. Dihydrodipicolinate synthase
   L-Aspartate 4-semialdehyde + Pyruvate → 2,3-Dihydrodipicolinate + H+ + 2 H2O  (cytosol)
   Genes: EFR53281_1

6. Dihydrodipicolinate reductase (NADPH), EC 1.3.1.26
   2,3-Dihydrodipicolinate + H+ + NADPH → NADP+ + 2,3,4,5-Tetrahydrodipicolinate  (cytosol)
   Genes: EFR54158_1

7. Tetrahydrodipicolinate succinylase, EC 2.3.1.117
   H2O + Succinyl-CoA + 2,3,4,5-Tetrahydrodipicolinate → CoA + N-Succinyl-2-L-amino-6-oxoheptanedioate  (cytosol)

8. Succinyldiaminopimelate transaminase, EC 2.6.1.17
   2-Oxoglutarate + N-Succinyl-LL-2,6-diaminoheptanedioate ⇌ L-Glutamate + N-Succinyl-2-L-amino-6-oxoheptanedioate  (cytosol)
   Genes: EFR55294_1

9. Homoserine kinase, EC 2.7.1.39
   ATP + L-Homoserine → ADP + H+ + O-Phospho-L-homoserine  (cytosol)

10. Threonine synthase, EC 4.2.3.1
   H2O + O-Phospho-L-homoserine → Phosphate + L-Threonine  (cytosol)
   Genes: EFR53661_1

11. Succinyl-diaminopimelate desuccinylase, EC 3.5.1.18
   H2O + N-Succinyl-LL-2,6-diaminoheptanedioate → LL-2,6-Diaminoheptanedioate + Succinate  (cytosol)
   Genes: EFR53954_1

12. Diaminopimelate epimerase, EC 5.1.1.7
   LL-2,6-Diaminoheptanedioate ⇌ Meso-2,6-Diaminoheptanedioate  (cytosol)
   Genes: EFR53515_1

13. Diaminopimelate decarboxylase, EC 4.1.1.20
   Meso-2,6-Diaminoheptanedioate + H+ → CO2 + L-Lysine  (cytosol)
   Genes: EFR54398_1

Genes: EFR53895_1, EFR53663_1, EFR54399_1, EFR52307_1, EFR54398_1, EFR53515_1, EFR54158_1, EFR53281_1, EFR53954_1, EFR55294_1, EFR53661_1

Subsystem: Threonine and Lysine Metabolism